One subsystem of Model Exported from COBRA Toolbox (pwendering/COMMIT), a genome-scale metabolic model of an organism or community that the file does not name: 295 reactions and 210 genes (part 2 of 2).
The model file names no subsystems; reactions are grouped by the subsystem or pathway that their identifiers have in BiGG, VMH, KEGG or MetaCyc, so a group may be only a fragment of its pathway.

127. MNXR96821_e
   Co2+ [extracellular space] -> Co2+ [cytosol]

128. MNXR96820_e
   Co2+ [cytosol] + H+ [extracellular space] -> H+ [cytosol] + Co2+ [extracellular space]
   Genes: Soil810|Soil810.peg.3157 or Soil810|Soil810.peg.821

129. MNXR99507_e
   Fe2+ [cytosol] + H+ [extracellular space] + Potassium [extracellular space] -> H+ [cytosol] + Potassium [cytosol] + Fe2+ [extracellular space]
   Genes: Soil810|Soil810.peg.3157

130. MNXR99504_e
   H2O [cytosol] + ATP [cytosol] + Fe2+ [extracellular space] -> H+ [cytosol] + Fe2+ [cytosol] + ADP [cytosol] + Phosphate [cytosol]
   Genes: Soil810|Soil810.peg.943

131. MNXR99506_e
   Fe2+ [cytosol] + H+ [extracellular space] -> H+ [cytosol] + Fe2+ [extracellular space]
   Genes: Soil810|Soil810.peg.821

132. MNXR99502_e
   H2O [cytosol] + GTP [cytosol] + Fe2+ [extracellular space] -> H+ [cytosol] + Fe2+ [cytosol] + GDP [cytosol] + Phosphate [cytosol]
   Genes: Soil810|Soil810.peg.2850

133. MNXR100657_e
   H2O [cytosol] + ATP [cytosol] + Potassium [extracellular space] -> ADP [cytosol] + Phosphate [cytosol] + Potassium [cytosol] + H+ [extracellular space]
   Genes: Soil810|Soil810.peg.1744

134. MNXR100950_e
   Potassium [extracellular space] -> Potassium [cytosol]
   Genes: Soil810|Soil810.peg.2073

135. MNXR100951_e
   H+ [extracellular space] + Potassium [extracellular space] -> H+ [cytosol] + Potassium [cytosol]
   Genes: Soil810|Soil810.peg.2073 or Soil810|Soil810.peg.2910

136. MNXR138655_e
   Nickel [cytosol] + H+ [extracellular space] + Potassium [extracellular space] -> H+ [cytosol] + Potassium [cytosol] + Nickel [extracellular space]
   Genes: Soil810|Soil810.peg.3157

137. MNXR134803_e
   H2O [cytosol] + ATP [cytosol] + Nickel [extracellular space] -> H+ [cytosol] + Nickel [cytosol] + ADP [cytosol] + Phosphate [cytosol]
   Genes: Soil810|Soil810.peg.1346 or Soil810|Soil810.peg.456 or Soil810|Soil810.peg.828

138. MNXR135900_e
   Nickel [cytosol] + H2O [cytosol] + ATP [cytosol] -> H+ [cytosol] + ADP [cytosol] + Phosphate [cytosol] + Nickel [extracellular space]
   Genes: Soil810|Soil810.peg.4311

139. MNXR135901_e
   Nickel [cytosol] + H+ [extracellular space] -> H+ [cytosol] + Nickel [extracellular space]
   Genes: Soil810|Soil810.peg.3157 or Soil810|Soil810.peg.821

140. MNXR105279_e
   Zinc [cytosol] + H+ [extracellular space] + Potassium [extracellular space] -> H+ [cytosol] + Potassium [cytosol] + Zinc [extracellular space]
   Genes: Soil810|Soil810.peg.3157

141. MNXR105281_e
   H2O [cytosol] + ATP [cytosol] + Zinc [extracellular space] -> H+ [cytosol] + Zinc [cytosol] + ADP [cytosol] + Phosphate [cytosol]
   Genes: Soil810|Soil810.peg.1814 or Soil810|Soil810.peg.3306

142. MNXR105277_e
   Zinc [cytosol] + H2O [cytosol] + ATP [cytosol] -> H+ [cytosol] + ADP [cytosol] + Phosphate [cytosol] + Zinc [extracellular space]
   Genes: Soil810|Soil810.peg.4311

143. MNXR105278_e
   Zinc [cytosol] + H+ [extracellular space] -> H+ [cytosol] + Zinc [extracellular space]
   Genes: Soil810|Soil810.peg.3157 or Soil810|Soil810.peg.821

144. MNXR100657_c
   H2O [cytosol] + ATP [cytosol] + Potassium [extracellular space] -> H+ [cytosol] + ADP [cytosol] + Phosphate [cytosol] + Potassium [cytosol]
   Genes: Soil810|Soil810.peg.1743 or Soil810|Soil810.peg.1744 or Soil810|Soil810.peg.1742

145. MNXR96136_c
   ADP [cytosol] + Phosphate [cytosol] + 4 H+ [extracellular space] <-> 3 H+ [cytosol] + H2O [cytosol] + ATP [cytosol]
   Genes: Soil810|Soil810.peg.1431 and Soil810|Soil810.peg.1430 and Soil810|Soil810.peg.1438 and Soil810|Soil810.peg.1432 and Soil810|Soil810.peg.1433 and Soil810|Soil810.peg.1426

146. MNXR101993_c
   H+ [extracellular space] + Nitrate [extracellular space] <-> H+ [cytosol] + Nitrate [cytosol]
   Genes: Soil810|Soil810.peg.4388 or Soil810|Soil810.peg.1928

147. MNXR101986_e
   2 H+ [cytosol] + Ubiquinol-8 [cytosol] + Nitrate [cytosol] -> Nitrite [cytosol] + H2O [cytosol] + Ubiquinone-8 [cytosol] + 2 H+ [extracellular space]
   Genes: Soil810|Soil810.peg.1929 and Soil810|Soil810.peg.1930 and Soil810|Soil810.peg.1931 and Soil810|Soil810.peg.1932

148. MNXR101912_e
   Nitrite [cytosol] -> Nitrite [extracellular space]
   Genes: Soil810|Soil810.peg.1928 or Soil810|Soil810.peg.4388

149. MNXR101984_c
   H+ [extracellular space] + Nitrite [extracellular space] <-> H+ [cytosol] + Nitrite [cytosol]
   Genes: Soil810|Soil810.peg.1928 or Soil810|Soil810.peg.4388

150. MNXR101995_e
   Nitrite [cytosol] + Nitrate [extracellular space] -> Nitrate [cytosol] + Nitrite [extracellular space]
   Genes: Soil810|Soil810.peg.1928

151. MNXR101988_e
   2 H+ [cytosol] + Nitrate [cytosol] + Menaquinol 8 [cytosol] -> Nitrite [cytosol] + H2O [cytosol] + Menaquinone 8 [cytosol] + 2 H+ [extracellular space]
   Genes: Soil810|Soil810.peg.1929 and Soil810|Soil810.peg.1930 and Soil810|Soil810.peg.1931 and Soil810|Soil810.peg.1932

152. MNXR99638_e
   Succinate [cytosol] + Menaquinone 8 [cytosol] + 2 H+ [extracellular space] -> 2 H+ [cytosol] + Menaquinol 8 [cytosol] + Fumarate [cytosol]
   Genes: Soil810|Soil810.peg.4210 and Soil810|Soil810.peg.4211 and Soil810|Soil810.peg.4212

153. MNXR97032_e
   2 H+ [cytosol] + Menaquinol 8 [cytosol] + 0.5 O2 [cytosol] -> H2O [cytosol] + Menaquinone 8 [cytosol] + 2 H+ [extracellular space]
   Genes: Soil810|Soil810.peg.86 and Soil810|Soil810.peg.87 and Soil810|Soil810.peg.88

154. MNXR101865_e
   4 H+ [cytosol] + NADH [cytosol] + Menaquinone 8 [cytosol] -> Menaquinol 8 [cytosol] + NAD+ [cytosol] + 3 H+ [extracellular space]
   Genes: Soil810|Soil810.peg.596 or (Soil810|Soil810.peg.479 and Soil810|Soil810.peg.602) or (Soil810|Soil810.peg.596 and Soil810|Soil810.peg.602) or (Soil810|Soil810.peg.596 and Soil810|Soil810.peg.597 and Soil810|Soil810.peg.600 and Soil810|Soil810.peg.602) or (Soil810|Soil810.peg.596 and Soil810|Soil810.peg.597 and Soil810|Soil810.peg.601 and Soil810|Soil810.peg.602) or (Soil810|Soil810.peg.479 and Soil810|Soil810.peg.596 and Soil810|Soil810.peg.598 and Soil810|Soil810.peg.599 and Soil810|Soil810.peg.602 and Soil810|Soil810.peg.603)

155. MNXR138201_e
   H+ [cytosol] + Menaquinol 8 [cytosol] + 2 Ferricytochrome c C42H52FeN8O6S2 [cytosol] -> Menaquinone 8 [cytosol] + 3 H+ [extracellular space] + 2 Ferrocytochrome C [cytosol]
   Genes: Soil810|Soil810.peg.1949 and Soil810|Soil810.peg.2449

156. MNXR138189_e
   4 H+ [cytosol] + 0.5 O2 [cytosol] + 2 Ferrocytochrome C [cytosol] -> H2O [cytosol] + 2 H+ [extracellular space] + 2 Ferricytochrome c C42H52FeN8O6S2 [cytosol]

157. MNXR96965_e
   2 H+ [cytosol] + Ubiquinol [cytosol] + 2 Ferricytochrome c C42H52FeN8O6S2 [cytosol] -> Ubiquinone [cytosol] + 2 H+ [extracellular space] + 2 Ferrocytochrome c C42H53FeN8O6S2 [cytosol]
   Genes: Soil810|Soil810.peg.2012 and Soil810|Soil810.peg.2013 and Soil810|Soil810.peg.2014

158. MNXR99713_e
   H+ [extracellular space] + Fumarate [extracellular space] <-> H+ [cytosol] + Fumarate [cytosol]
   Genes: Soil810|Soil810.peg.3048

159. MNXR104633_e
   Succinate [cytosol] + Fumarate [extracellular space] <-> Fumarate [cytosol] + Succinate [extracellular space]
   Genes: Soil810|Soil810.peg.2159 or Soil810|Soil810.peg.2175

160. MNXR104621_e
   3 H+ [extracellular space] + Succinate [extracellular space] -> 3 H+ [cytosol] + Succinate [cytosol]
   Genes: Soil810|Soil810.peg.2159 or Soil810|Soil810.peg.2175

161. MNXR104622_e
   H+ [extracellular space] + Succinate [extracellular space] <-> H+ [cytosol] + Succinate [cytosol]
   Genes: Soil810|Soil810.peg.3048

162. export_MNXM25
   Succinate [cytosol] -> Succinate [extracellular space]

163. export_MNXM93
   Fumarate [cytosol] -> Fumarate [extracellular space]

164. MNXR99712_e
   3 H+ [extracellular space] + Fumarate [extracellular space] -> 3 H+ [cytosol] + Fumarate [cytosol]
   Genes: Soil810|Soil810.peg.2159 or Soil810|Soil810.peg.2175

165. MNXR102059_e
   2 H+ [cytosol] + Menaquinol 7 C46H66O2 [cytosol] + Nitrate [cytosol] -> Nitrite [cytosol] + Menaquinone 7 C46H64O2 [cytosol] + H2O [cytosol] + 2 H+ [extracellular space]
   Genes: Soil810|Soil810.peg.4389 and Soil810|Soil810.peg.4390

166. MNXR101950_e
   Ammonium [extracellular space] -> Ammonium [cytosol]
   Genes: Soil810|Soil810.peg.1593

167. export_MNXM10881
   Carbon monoxide [cytosol] -> Carbon monoxide [extracellular space]

168. export_MNXM11
   Diphosphate [cytosol] -> PPi [extracellular space]

169. export_MNXM138
   Carbamoyl phosphate [cytosol] -> MNXM138 [extracellular space]

170. export_MNXM13
   CO2 [cytosol] -> CO2 [extracellular space]

171. export_MNXM146119
   Ammonium hydroxide [cytosol] -> MNXM146119 [extracellular space]

172. export_MNXM1499
   Propionyl phosphate [cytosol] -> MNXM1499 [extracellular space]

173. export_MNXM15
   Ammonium [cytosol] -> Ammonium [extracellular space]

174. export_MNXM1617
   1-Pyrroline-5-carboxylate [cytosol] -> MNXM1617 [extracellular space]

175. export_MNXM195
   H2 [cytosol] -> MNXM195 [extracellular space]

176. export_MNXM1
   H+ [cytosol] -> H+ [extracellular space]

177. export_MNXM244
   Malonate semialdehyde [cytosol] -> MNXM244 [extracellular space]

178. export_MNXM280
   Acetyl phosphate [cytosol] -> MNXM280 [extracellular space]

179. export_MNXM301
   (S)-1-pyrroline-5-carboxylate [cytosol] -> MNXM301 [extracellular space]

180. export_MNXM303
   Ethanol [cytosol] -> MNXM303 [extracellular space]

181. export_MNXM310
   Methylglyoxal [cytosol] -> MNXM310 [extracellular space]

182. export_MNXM311
   Pyridoxal [cytosol] -> MNXM311 [extracellular space]

183. export_MNXM322
   thiamine [cytosol] -> MNXM322 [extracellular space]

184. export_MNXM356
   Propionate [cytosol] -> MNXM356 [extracellular space]

185. export_MNXM379
   O-Phospho-L-serine [cytosol] -> MNXM379 [extracellular space]

186. export_MNXM39
   Formate [cytosol] -> MNXM39 [extracellular space]

187. export_MNXM458
   butanoate [cytosol] -> MNXM458 [extracellular space]

188. export_MNXM477
   malonate [cytosol] -> MNXM477 [extracellular space]

189. export_MNXM493
   3 Aminopropanal [cytosol] -> MNXM493 [extracellular space]

190. export_MNXM4
   O2 [cytosol] -> O2 [extracellular space]

191. export_MNXM555
   Quinolinate [cytosol] -> MNXM555 [extracellular space]

192. export_MNXM6396
   1-Propanol [cytosol] -> MNXM6396 [extracellular space]

193. export_MNXM789
   2-deoxy-alpha-D-ribose 1-phosphate [cytosol] -> MNXM789 [extracellular space]

194. export_MNXM83
   Isopentenyl diphosphate [cytosol] -> MNXM83 [extracellular space]

195. export_MNXM97048
   (4R)-4-hydroxy-2-oxoglutarate [cytosol] -> MNXM97048 [extracellular space]

196. export_MNXM9
   Phosphate [cytosol] -> Phosphate [extracellular space]

197. MNXR95212_e
   Acetaldehyde [extracellular space] <-> Acetaldehyde [cytosol]
   Genes: none (spontaneous)

198. export_MNXM75
   Acetaldehyde [cytosol] -> Acetaldehyde [extracellular space]

199. MNXR95429_e
   H+ [extracellular space] + Acetate [extracellular space] <-> H+ [cytosol] + Acetate [cytosol]
   Genes: Soil810|Soil810.peg.2856

200. MNXR95430_e
   Acetate [extracellular space] + Sodium [extracellular space] <-> Acetate [cytosol] + Sodium [cytosol]
   Genes: Soil810|Soil810.peg.2856

201. export_MNXM26
   Acetate [cytosol] -> Acetate [extracellular space]

202. MNXR95424_e
   H2O [cytosol] + ATP [cytosol] + R Acetoin C4H8O2 [extracellular space] -> H+ [cytosol] + R Acetoin C4H8O2 [cytosol] + ADP [cytosol] + Phosphate [cytosol]
   Genes: Soil810|Soil810.peg.517

203. MNXR95425_e
   H2O [cytosol] + ATP [cytosol] + R Acetoin C4H8O2 [cytosol] -> H+ [cytosol] + ADP [cytosol] + Phosphate [cytosol] + R Acetoin C4H8O2 [extracellular space]
   Genes: Soil810|Soil810.peg.517

204. MNXR126447_e
   H2O [cytosol] + ATP [cytosol] + L-Arabinose [extracellular space] -> H+ [cytosol] + L-Arabinose [cytosol] + ADP [cytosol] + Phosphate [cytosol]
   Genes: Soil810|Soil810.peg.228 or Soil810|Soil810.peg.3196 or (Soil810|Soil810.peg.3230 and Soil810|Soil810.peg.3589 and Soil810|Soil810.peg.677)

205. MNXR126356_e
   H+ [extracellular space] + L-Arabinose [extracellular space] <-> H+ [cytosol] + L-Arabinose [cytosol]
   Genes: Soil810|Soil810.peg.4142

206. MNXR126355_e
   L-Arabinose [cytosol] + H+ [extracellular space] -> H+ [cytosol] + L-Arabinose [extracellular space]
   Genes: Soil810|Soil810.peg.1778

207. MNXR95952_e
   H2O [cytosol] + ATP [cytosol] + L-Arginine [extracellular space] -> H+ [cytosol] + ADP [cytosol] + L-Arginine [cytosol] + Phosphate [cytosol]
   Genes: Soil810|Soil810.peg.496 or Soil810|Soil810.peg.94

208. MNXR95954_e
   L-Arginine [cytosol] + H+ [extracellular space] -> H+ [cytosol] + L-Arginine [extracellular space]
   Genes: Soil810|Soil810.peg.3832

209. MNXR95953_e
   H+ [extracellular space] + L-Arginine [extracellular space] -> H+ [cytosol] + L-Arginine [cytosol]
   Genes: Soil810|Soil810.peg.233

210. MNXR96074_e
   H+ [extracellular space] + Arsenate [extracellular space] <-> H+ [cytosol] + Arsenate [cytosol]
   Genes: Soil810|Soil810.peg.852

211. MNXR96075_e
   Arsenate [cytosol] + Sodium [extracellular space] -> Sodium [cytosol] + Arsenate [extracellular space]
   Genes: Soil810|Soil810.peg.1009

212. MNXR96076_c
   Arsenate [cytosol] -> Arsenate [extracellular space]
   Genes: Soil810|Soil810.peg.1857

213. MNXR96434_e
   H2O [cytosol] + ATP [cytosol] + Calcium [extracellular space] -> H+ [cytosol] + Calcium [cytosol] + ADP [cytosol] + Phosphate [cytosol]
   Genes: Soil810|Soil810.peg.920

214. MNXR96435_e
   Calcium [cytosol] + H2O [cytosol] + ATP [cytosol] -> H+ [cytosol] + ADP [cytosol] + Phosphate [cytosol] + Calcium [extracellular space]
   Genes: Soil810|Soil810.peg.920

215. MNXR96586_e
   Phosphoenolpyruvate [cytosol] + Cellobiose [extracellular space] -> Pyruvate [cytosol] + 6pgg c [cytosol]
   Genes: Soil810|Soil810.peg.3270 and Soil810|Soil810.peg.3271

216. MNXR96587_e
   H2O [cytosol] + ATP [cytosol] + Cellobiose [extracellular space] -> H+ [cytosol] + Cellobiose [cytosol] + ADP [cytosol] + Phosphate [cytosol]
   Genes: Soil810|Soil810.peg.3620 or (Soil810|Soil810.peg.3620 and Soil810|Soil810.peg.3621)

217. export_MNXM1142
   Cellobiose [cytosol] -> Cellobiose [extracellular space]

218. MNXR96908_e
   Gamma-butyrobetaine [cytosol] + L-Carnitine [extracellular space] -> L-Carnitine [cytosol] + Gamma-butyrobetaine [extracellular space]

219. MNXR100052_e
   H2O [cytosol] + ATP [cytosol] + Gamma-butyrobetaine [extracellular space] -> H+ [cytosol] + Gamma-butyrobetaine [cytosol] + ADP [cytosol] + Phosphate [cytosol]
   Genes: Soil810|Soil810.peg.2359

220. MNXR96912_e
   H2O [cytosol] + ATP [cytosol] + Chromate [extracellular space] -> H+ [cytosol] + Chromate [cytosol] + ADP [cytosol] + Phosphate [cytosol]
   Genes: Soil810|Soil810.peg.1096

221. MNXR96913_e
   Chromate [cytosol] + H+ [extracellular space] -> H+ [cytosol] + Chromate [extracellular space]

222. MNXR96950_e
   H2O [cytosol] + ATP [cytosol] + Cu2+ [cytosol] -> H+ [cytosol] + ADP [cytosol] + Phosphate [cytosol] + Cu2+ [extracellular space]
   Genes: Soil810|Soil810.peg.4311

223. MNXR96952_e
   H2O [cytosol] + ATP [cytosol] + Cu2+ [extracellular space] -> H+ [cytosol] + Cu2+ [cytosol] + ADP [cytosol] + Phosphate [cytosol]
   Genes: Soil810|Soil810.peg.51

224. MNXR97026_e
   H2O [cytosol] + ATP [cytosol] + L-Cysteine [cytosol] -> H+ [cytosol] + ADP [cytosol] + Phosphate [cytosol] + L-Cysteine [extracellular space]
   Genes: Soil810|Soil810.peg.85

225. MNXR97025_e
   H2O [cytosol] + ATP [cytosol] + L-Cysteine [extracellular space] -> H+ [cytosol] + L-Cysteine [cytosol] + ADP [cytosol] + Phosphate [cytosol]
   Genes: Soil810|Soil810.peg.2490 and Soil810|Soil810.peg.4372 and Soil810|Soil810.peg.94

226. MNXR97029_e
   L-Cysteine [cytosol] -> L-Cysteine [extracellular space]
   Genes: Soil810|Soil810.peg.2605

227. MNXR97135_e
   H+ [extracellular space] + D-Alanine [extracellular space] -> H+ [cytosol] + D-Alanine [cytosol]

228. export_MNXM156
   D-Alanine [cytosol] -> D-Alanine [extracellular space]

229. MNXR95934_e
   H2O [cytosol] + ATP [cytosol] + D Arabinose C5H10O5 [extracellular space] -> H+ [cytosol] + D Arabinose C5H10O5 [cytosol] + ADP [cytosol] + Phosphate [cytosol]
   Genes: Soil810|Soil810.peg.3196

230. MNXR97149_e
   D Arabinose C5H10O5 [cytosol] + H+ [extracellular space] -> H+ [cytosol] + D Arabinose C5H10O5 [extracellular space]
   Genes: Soil810|Soil810.peg.1778 or Soil810|Soil810.peg.3129

231. MNXR100023_e
   H2O [cytosol] + ATP [cytosol] + D-Galactose [extracellular space] -> H+ [cytosol] + D-Galactose [cytosol] + ADP [cytosol] + Phosphate [cytosol]
   Genes: Soil810|Soil810.peg.3196 or (Soil810|Soil810.peg.899 and Soil810|Soil810.peg.901)

232. export_MNXM390
   D-Galactose [cytosol] -> D-Galactose [extracellular space]

233. MNXR100026_e
   H+ [extracellular space] + D-Galactose [extracellular space] -> H+ [cytosol] + D-Galactose [cytosol]
   Genes: Soil810|Soil810.peg.460

234. MNXR100299_e
   H2O [cytosol] + ATP [cytosol] + L-Glutamate [extracellular space] -> H+ [cytosol] + ADP [cytosol] + L-Glutamate [cytosol] + Phosphate [cytosol]
   Genes: Soil810|Soil810.peg.1831 or (Soil810|Soil810.peg.1831 and Soil810|Soil810.peg.2493)

235. export_MNXM89557
   L-Glutamate [cytosol] -> L-Glutamate [extracellular space]

236. MNXR100367_e
   H2O [cytosol] + ATP [cytosol] + Glycine [extracellular space] -> H+ [cytosol] + Glycine [cytosol] + ADP [cytosol] + Phosphate [cytosol]
   Genes: Soil810|Soil810.peg.1490 or Soil810|Soil810.peg.1831

237. export_MNXM29
   Glycine [cytosol] -> Glycine [extracellular space]

238. MNXR100320_e
   H2O [cytosol] + ATP [cytosol] + Glycerol 3-phosphate [extracellular space] -> H+ [cytosol] + Glycerol 3-phosphate [cytosol] + ADP [cytosol] + Phosphate [cytosol]
   Genes: Soil810|Soil810.peg.943 or (Soil810|Soil810.peg.3941 and Soil810|Soil810.peg.901) or (Soil810|Soil810.peg.3221 and Soil810|Soil810.peg.3628 and Soil810|Soil810.peg.677) or (Soil810|Soil810.peg.2481 and Soil810|Soil810.peg.2482 and Soil810|Soil810.peg.2483 and Soil810|Soil810.peg.2484)

239. export_MNXM66
   Glycerol 3-phosphate [cytosol] -> Glycerol 3-phosphate [extracellular space]

240. MNXR100334_e
   H+ [extracellular space] + Glycolate [extracellular space] <-> H+ [cytosol] + Glycolate [cytosol]

241. export_MNXM222
   Glycolate [cytosol] -> Glycolate [extracellular space]

242. MNXR100335_e
   Glycolate [extracellular space] + Sodium [extracellular space] -> Glycolate [cytosol] + Sodium [cytosol]
   Genes: Soil810|Soil810.peg.2856

243. MNXR100447_e
   H2O [cytosol] + ATP [cytosol] + Reduced glutathione [cytosol] -> H+ [cytosol] + ADP [cytosol] + Phosphate [cytosol] + Reduced glutathione [extracellular space]
   Genes: Soil810|Soil810.peg.4327 or Soil810|Soil810.peg.85

244. MNXR100448_e
   H2O [cytosol] + ATP [cytosol] + Reduced glutathione [extracellular space] -> H+ [cytosol] + Reduced glutathione [cytosol] + ADP [cytosol] + Phosphate [cytosol]
   Genes: (Soil810|Soil810.peg.3622 and Soil810|Soil810.peg.828) or (Soil810|Soil810.peg.1224 and Soil810|Soil810.peg.3622 and Soil810|Soil810.peg.828) or (Soil810|Soil810.peg.1224 and Soil810|Soil810.peg.2142 and Soil810|Soil810.peg.3622 and Soil810|Soil810.peg.827) or (Soil810|Soil810.peg.1224 and Soil810|Soil810.peg.3622 and Soil810|Soil810.peg.827 and Soil810|Soil810.peg.828)

245. MNXR100494_e
   Hydrogen sulfide [extracellular space] <-> Hydrogen sulfide [cytosol]
   Genes: none (spontaneous)

246. export_MNXM89582
   Hydrogen sulfide [cytosol] -> Hydrogen sulfide [extracellular space]

247. MNXR100623_e
   Hg2+ [cytosol] + H2O [cytosol] + ATP [cytosol] -> H+ [cytosol] + ADP [cytosol] + Phosphate [cytosol] + Hg2+ [extracellular space]
   Genes: Soil810|Soil810.peg.4311

248. MNXR100625_e
   Hg2+ [extracellular space] <-> Hg2+ [cytosol]

249. MNXR100624_e
   Hg2+ [cytosol] + H+ [extracellular space] -> H+ [cytosol] + Hg2+ [extracellular space]
   Genes: Soil810|Soil810.peg.821

250. MNXR100748_e
   H+ [extracellular space] + Hypoxanthine [extracellular space] -> H+ [cytosol] + Hypoxanthine [cytosol]
   Genes: Soil810|Soil810.peg.627

251. export_MNXM213
   Hypoxanthine [cytosol] -> Hypoxanthine [extracellular space]

252. MNXR101024_e
   H2O [cytosol] + ATP [cytosol] + Lactose [extracellular space] -> H+ [cytosol] + Lactose [cytosol] + ADP [cytosol] + Phosphate [cytosol]
   Genes: (Soil810|Soil810.peg.3674 and Soil810|Soil810.peg.678) or (Soil810|Soil810.peg.3673 and Soil810|Soil810.peg.3675 and Soil810|Soil810.peg.677)

253. MNXR101026_e
   Lactose [cytosol] + H+ [extracellular space] -> H+ [cytosol] + Lactose [extracellular space]
   Genes: Soil810|Soil810.peg.1778

254. MNXR101265_e
   H2O [cytosol] + ATP [cytosol] + L-Lysine [extracellular space] -> H+ [cytosol] + ADP [cytosol] + L-Lysine [cytosol] + Phosphate [cytosol]
   Genes: Soil810|Soil810.peg.94

255. MNXR101267_e
   L-Lysine [cytosol] + H+ [extracellular space] -> H+ [cytosol] + L-Lysine [extracellular space]
   Genes: Soil810|Soil810.peg.3168 or Soil810|Soil810.peg.3832

256. MNXR101362_e
   H2O [cytosol] + ATP [cytosol] + Maltose [extracellular space] -> H+ [cytosol] + Maltose [cytosol] + ADP [cytosol] + Phosphate [cytosol]
   Genes: Soil810|Soil810.peg.3232 or (Soil810|Soil810.peg.226 and Soil810|Soil810.peg.3232) or (Soil810|Soil810.peg.227 and Soil810|Soil810.peg.3591) or (Soil810|Soil810.peg.3941 and Soil810|Soil810.peg.901) or (Soil810|Soil810.peg.899 and Soil810|Soil810.peg.901) or (Soil810|Soil810.peg.3040 and Soil810|Soil810.peg.3591 and Soil810|Soil810.peg.900) or (Soil810|Soil810.peg.3626 and Soil810|Soil810.peg.3674 and Soil810|Soil810.peg.4135)

257. export_MNXM165
   Maltose [cytosol] -> Maltose [extracellular space]

258. MNXR101363_e
   Phosphoenolpyruvate [cytosol] + Maltose [extracellular space] -> Pyruvate [cytosol] + Maltose 6'-phosphate [cytosol]
   Genes: Soil810|Soil810.peg.3270 or (Soil810|Soil810.peg.3270 and Soil810|Soil810.peg.3271)

259. MNXR138568_e
   H2O [cytosol] + ATP [cytosol] + Maltopentaose [extracellular space] -> H+ [cytosol] + ADP [cytosol] + Phosphate [cytosol] + Maltopentaose [cytosol]
   Genes: Soil810|Soil810.peg.3040 and Soil810|Soil810.peg.3591 and Soil810|Soil810.peg.900

260. export_MNXM61032
   Maltopentaose [cytosol] -> Maltopentaose [extracellular space]

261. MNXR138570_e
   H2O [cytosol] + ATP [cytosol] + Maltotriose [extracellular space] -> H+ [cytosol] + ADP [cytosol] + Phosphate [cytosol] + Maltotriose [cytosol]
   Genes: (Soil810|Soil810.peg.899 and Soil810|Soil810.peg.901) or (Soil810|Soil810.peg.3040 and Soil810|Soil810.peg.3591 and Soil810|Soil810.peg.900)

262. export_MNXM61038
   Maltotriose [cytosol] -> Maltotriose [extracellular space]

263. MNXR101360_e
   H2O [cytosol] + ATP [cytosol] + Maltotetraose [extracellular space] -> H+ [cytosol] + Maltotetraose [cytosol] + ADP [cytosol] + Phosphate [cytosol]
   Genes: (Soil810|Soil810.peg.899 and Soil810|Soil810.peg.901) or (Soil810|Soil810.peg.3040 and Soil810|Soil810.peg.3591 and Soil810|Soil810.peg.900)

264. export_MNXM5663
   Maltotetraose [cytosol] -> Maltotetraose [extracellular space]

265. MNXR138580_e
   Phosphoenolpyruvate [cytosol] + D-Mannose [extracellular space] -> Pyruvate [cytosol] + D-Mannose 6-phosphate [cytosol]
   Genes: Soil810|Soil810.peg.3270 or (Soil810|Soil810.peg.3270 and Soil810|Soil810.peg.3271)

266. MNXR101403_e
   H+ [extracellular space] + D-Mannose [extracellular space] -> H+ [cytosol] + D-Mannose [cytosol]
   Genes: Soil810|Soil810.peg.2924

267. export_MNXM182
   D-Mannose [cytosol] -> D-Mannose [extracellular space]

268. MNXR138586_e
   H2O [cytosol] + ATP [cytosol] + Melibiose [extracellular space] -> H+ [cytosol] + ADP [cytosol] + Melibiose [cytosol] + Phosphate [cytosol]
   Genes: Soil810|Soil810.peg.899 and Soil810|Soil810.peg.901

269. MNXR138588_e
   Melibiose [cytosol] + H+ [extracellular space] -> H+ [cytosol] + Melibiose [extracellular space]
   Genes: Soil810|Soil810.peg.1778

270. MNXR101505_e
   H2O [cytosol] + ATP [cytosol] + Magnesium [extracellular space] -> H+ [cytosol] + Magnesium [cytosol] + ADP [cytosol] + Phosphate [cytosol]
   Genes: Soil810|Soil810.peg.1257 or Soil810|Soil810.peg.456 or Soil810|Soil810.peg.920

271. MNXR101507_e
   Magnesium [cytosol] <-> Magnesium [extracellular space]
   Genes: Soil810|Soil810.peg.2349 or Soil810|Soil810.peg.310

272. MNXR101669_e
   Mn2+ [cytosol] + H+ [extracellular space] -> H+ [cytosol] + Mn2+ [extracellular space]
   Genes: Soil810|Soil810.peg.3157 or Soil810|Soil810.peg.821

273. MNXR101680_e
   H2O [cytosol] + ATP [cytosol] + Mn2+ [extracellular space] -> H+ [cytosol] + Mn2+ [cytosol] + ADP [cytosol] + Phosphate [cytosol]
   Genes: Soil810|Soil810.peg.1813 or Soil810|Soil810.peg.3306

274. MNXR101681_e
   H+ [extracellular space] + Mn2+ [extracellular space] -> H+ [cytosol] + Mn2+ [cytosol]
   Genes: Soil810|Soil810.peg.129

275. MNXR103210_e
   H2O [cytosol] + ATP [cytosol] + L-Proline [extracellular space] -> H+ [cytosol] + L-Proline [cytosol] + ADP [cytosol] + Phosphate [cytosol]
   Genes: Soil810|Soil810.peg.2359 or Soil810|Soil810.peg.2368 or (Soil810|Soil810.peg.160 and Soil810|Soil810.peg.161 and Soil810|Soil810.peg.162 and Soil810|Soil810.peg.163)

276. MNXR103211_e
   H+ [extracellular space] + L-Proline [extracellular space] <-> H+ [cytosol] + L-Proline [cytosol]
   Genes: Soil810|Soil810.peg.1713

277. export_MNXM114
   L-Proline [cytosol] -> L-Proline [extracellular space]

278. MNXR104034_e
   H2O [cytosol] + ATP [cytosol] + D-Ribose [extracellular space] -> H+ [cytosol] + D-Ribose [cytosol] + ADP [cytosol] + Phosphate [cytosol]
   Genes: Soil810|Soil810.peg.3196 or (Soil810|Soil810.peg.227 and Soil810|Soil810.peg.3591) or (Soil810|Soil810.peg.3196 and Soil810|Soil810.peg.3451) or (Soil810|Soil810.peg.3196 and Soil810|Soil810.peg.4498) or (Soil810|Soil810.peg.1666 and Soil810|Soil810.peg.3194 and Soil810|Soil810.peg.4498) or (Soil810|Soil810.peg.3194 and Soil810|Soil810.peg.3195 and Soil810|Soil810.peg.3196)

279. MNXR104035_e
   H2O [cytosol] + D-Ribose [cytosol] + ATP [cytosol] -> H+ [cytosol] + ADP [cytosol] + Phosphate [cytosol] + D-Ribose [extracellular space]
   Genes: Soil810|Soil810.peg.3194 and Soil810|Soil810.peg.3195 and Soil810|Soil810.peg.3196

280. export_MNXM242
   D-Ribose [cytosol] -> D-Ribose [extracellular space]

281. MNXR104458_e
   H2O [cytosol] + ATP [cytosol] + Sulfite [extracellular space] -> H+ [cytosol] + Sulfite [cytosol] + ADP [cytosol] + Phosphate [cytosol]
   Genes: Soil810|Soil810.peg.1096

282. export_MNXM105630
   Sulfite [cytosol] -> Sulfite [extracellular space]

283. MNXR104494_e
   H2O [cytosol] + ATP [cytosol] + Spermidine [extracellular space] -> H+ [cytosol] + Spermidine [cytosol] + ADP [cytosol] + Phosphate [cytosol]
   Genes: Soil810|Soil810.peg.1646 or Soil810|Soil810.peg.943 or (Soil810|Soil810.peg.1646 and Soil810|Soil810.peg.1647) or (Soil810|Soil810.peg.1645 and Soil810|Soil810.peg.1646 and Soil810|Soil810.peg.1647 and Soil810|Soil810.peg.1648)

284. MNXR104497_e
   Spermidine [cytosol] + H+ [extracellular space] -> H+ [cytosol] + Spermidine [extracellular space]

285. MNXR138842_e
   Phosphoenolpyruvate [cytosol] + Sucrose [extracellular space] -> Pyruvate [cytosol] + Sucrose 6-phosphate [cytosol]
   Genes: Soil810|Soil810.peg.3270 or (Soil810|Soil810.peg.3270 and Soil810|Soil810.peg.3271)

286. MNXR104639_e
   H2O [cytosol] + ATP [cytosol] + Sucrose [extracellular space] -> H+ [cytosol] + Sucrose [cytosol] + ADP [cytosol] + Phosphate [cytosol]
   Genes: Soil810|Soil810.peg.1183 and Soil810|Soil810.peg.1184 and Soil810|Soil810.peg.1185

287. export_MNXM167
   Sucrose [cytosol] -> Sucrose [extracellular space]

288. MNXR104849_e
   H2O [cytosol] + ATP [cytosol] + L-Threonine [extracellular space] -> H+ [cytosol] + L-Threonine [cytosol] + ADP [cytosol] + Phosphate [cytosol]
   Genes: (Soil810|Soil810.peg.1491 and Soil810|Soil810.peg.2095 and Soil810|Soil810.peg.2511 and Soil810|Soil810.peg.2514) or (Soil810|Soil810.peg.1493 and Soil810|Soil810.peg.1494 and Soil810|Soil810.peg.2510 and Soil810|Soil810.peg.2511)

289. MNXR104851_e
   L-Threonine [cytosol] + H+ [extracellular space] -> H+ [cytosol] + L-Threonine [extracellular space]
   Genes: Soil810|Soil810.peg.2458

290. MNXR104850_e
   H+ [extracellular space] + L-Threonine [extracellular space] <-> H+ [cytosol] + L-Threonine [cytosol]
   Genes: Soil810|Soil810.peg.1274

291. MNXR138881_e
   H2O [cytosol] + ATP [cytosol] + Trehalose [extracellular space] -> H+ [cytosol] + ADP [cytosol] + Phosphate [cytosol] + Trehalose [cytosol]
   Genes: (Soil810|Soil810.peg.227 and Soil810|Soil810.peg.3591) or (Soil810|Soil810.peg.899 and Soil810|Soil810.peg.901)

292. export_MNXM87661
   Trehalose [cytosol] -> Trehalose [extracellular space]

293. MNXR138882_e
   Phosphoenolpyruvate [cytosol] + Trehalose [extracellular space] -> Pyruvate [cytosol] + Alpha,alpha'-Trehalose 6-phosphate [cytosol]
   Genes: Soil810|Soil810.peg.3270 or (Soil810|Soil810.peg.3270 and Soil810|Soil810.peg.3271)

294. MNXR105148_e
   H+ [extracellular space] + Uracil [extracellular space] -> H+ [cytosol] + Uracil [cytosol]
   Genes: Soil810|Soil810.peg.4265

295. export_MNXM158
   Uracil [cytosol] -> Uracil [extracellular space]

Subsystem: Transport